Zeatin biosynthesis in Salmonella enterica subsp enterica serovar Agona str 42 E 09
Subsystem of AGORA2 Salmonella enterica subsp enterica serovar Agona str 42 E 09, a genome-scale metabolic model of Salmonella enterica subsp enterica serovar Agona str 42 E 09, version 2.01. It holds 3 reactions and 3 genes.

reaction | equation | compartment | EC | gene rule | PMID
2IPDPIPT: 2-Isopentenyl-diphosphate:ATP delta2-isopentenyltransferase | ATP + Dimethylallyl diphosphate + proton <-> Isopentenyladenosine-5-triphosphate + Diphosphate | cytosol | - | SA42_RS09635 or WP_000764711.1 | -
ASAL: O-Acetyl-L-serine acetate-lyase (adding N6-substituted adenine) | O-Acetyl-L-serine + trans-Zeatin <-> Acetate + proton + Lupinate | cytosol | - | WP_001109234.1 | -
IPDPIPT: 2-Isopentenyl-diphosphate:ADP delta2-isopentenyltransferase | ADP + Dimethylallyl diphosphate + proton <-> Isopnetenyladenosine-5-diphosphate + Diphosphate | cytosol | - | WP_000764711.1 or SA42_RS09635 | -